Pathway: ABC transporters - Yersinia pestis Harbin35
KEGG pathway ypj02010
Organism: Yersinia pestis Harbin35 (Prokaryotes > Bacteria > Enterobacteria > Yersinia)
Projected from a reference pathway through KEGG orthologs, so not all of it need apply to this organism.
Class: Environmental Information Processing > Membrane transport

The ATP-binding cassette (ABC) transporters form one of the largest known protein families, and are widespread in bacteria, archaea, and eukaryotes. They couple ATP hydrolysis to active transport of a wide variety of substrates such as ions, sugars, lipids, sterols, peptides, proteins, and drugs. The structure of a prokaryotic ABC transporter usually consists of three components; typically two integral membrane proteins each having six transmembrane segments, two peripheral proteins that bind and hydrolyze ATP, and a periplasmic (or lipoprotein) substrate-binding protein. Many of the genes for the three components form operons as in fact observed in many bacterial and archaeal genomes. On the other hand, in a typical eukaryotic ABC transporter, the membrane spanning protein and the ATP-binding protein are fused, forming a multi-domain protein with the membrane-spanning domain (MSD) and the nucleotide-binding domain (NBD).

[Interactions and regulation (reference wiring, genes placed by orthology)]
Sulfate/Thiosulfate is linked to the complex of cysA + cysW + cysT + CH55_4054 [cysP] (relation type not given).
Orthophosphate is linked to the complex of pstB + pstA + pstC/CH55_3984 [pstC] + pstS (relation type not given).
L-Lysine/L-Arginine/L-Ornithine is linked to the complex of CH55_34 [hisQ] + hisM + CH55_36 [hisP] (relation type not given).
L-Glutamine is linked to the complex of CH55_96 [glnQ] + CH55_97 [glnP] + CH55_98 [glnH] (relation type not given).
Orthophosphoric monoester is linked to the complex of phnC + phnE + phnD (relation type not given).
L-Histidine is linked to the complex of CH55_36 [hisP] + CH55_34 [hisQ] + hisM + hisJ (relation type not given).
Taurine is linked to the complex of CH55_2923 [tauB] + CH55_2924 [tauC] + tauA (relation type not given).
Alkanesulfonate is linked to the complex of CH55_2574 [ssuB] + CH55_2575 [ssuC] + CH55_2577 [ssuA] (relation type not given).
L-Arginine is linked to the complex of artP + CH55_1198 [artQ] + CH55_1199 [artM] + CH55_1197 [artI] + artJ (relation type not given).
L-Glutamate/L-Aspartate is linked to the complex of CH55_1563 [gltL] + CH55_1561 [gltJ] + CH55_1562 [gltK] + CH55_1560 [gltI] (relation type not given).
Thiamine is linked to the complex of thiQ + thiP + thiB (relation type not given).
Fe3+ is linked to the complex of CH55_4020 [afuC]/CH55_4118 [afuC] + CH55_4019 [afuB]/CH55_4119 [afuB] + yfuA/CH55_4018 [afuA] (relation type not given).
Molybdate is linked to the complex of CH55_3902 [modF] + modC + modB + modA/CH55_3041 [modA] (relation type not given).
L-Cystine is linked to the complex of CH55_827 [tcyC] + yecS + CH55_829 [tcyA] (relation type not given).
Lipoprotein is linked to the complex of lolD + lolC/lolE (relation type not given).
Putrescine is linked to the complex of CH55_1212 [potI] + CH55_1214 [potG] + potF + potH (relation type not given).
Lipopolysaccharide is linked to the complex of lptB + lptG + lptF (relation type not given).
Heme is linked to the complex of ccmA + ccmB + ccmC (relation type not given).
Maltose/Maltodextrin is linked to the complex of malK group (malK, CH55_129 [malK], CH55_3682 [malK], CH55_774 [malK], CH55_2053 [msmX], CH55_2203 [msmX]) + CH55_2844 [malG] + CH55_2845 [malF] + malE (relation type not given).
Betaine/Choline/L-Proline is linked to the complex of proV + CH55_1523 [proW] + CH55_1524 [proX] (relation type not given).
Betaine/Choline/L-Proline is linked to the complex of CH55_1350 [opuA] + CH55_1349 [opuBD]/CH55_1351 [opuBD] + CH55_1352 [opuC]/CH55_1353 [opuC] (relation type not given).
Galactose oligosaccharide/Cyclomaltodextrin/Maltodextrin is linked to the complex of malK group + CH55_3685 [ganQ] + CH55_3684 [ganP] + CH55_3683 [cycB] (relation type not given).
L-Valine/L-Leucine/L-Isoleucine is linked to the complex of livF + CH55_3210 [livG] + CH55_3209 [livM] + livH + CH55_3207 [livK] (relation type not given).
Melibiose/Raffinose/Isomaltotriose is linked to CH55_2053 [msmX]/CH55_2203 [msmX] (relation type not given).
Mannitol/D-Sorbitol is linked to malK group (relation type not given).
D-Methionine is linked to the complex of metN/CH55_1228 [metN] + metI/CH55_1227 [metI] + metQ/CH55_1229 [metQ] (relation type not given).
Urea is linked to the complex of urtE/CH55_3915 [urtE] + urtC + urtB + CH55_1360 [urtA] (relation type not given).
Sucrose/Maltose/alpha,alpha-Trehalose is linked to CH55_2053 [msmX]/CH55_2203 [msmX] (relation type not given).
Pectate/D-Galacturonate is linked to the complex of CH55_528 [togA] + CH55_527 [togN] + CH55_526 [togM] + CH55_529 [togB] (relation type not given).
Oligopeptide is linked to the complex of CH55_277 [oppF] + CH55_276 [oppD] + oppC + oppB + oppA3/mppA (relation type not given).
Dipeptide/Heme/5-Aminolevulinate is linked to the complex of CH55_2678 [dppF] + CH55_2679 [dppD] + CH55_2680 [dppC] + CH55_2681 [dppB] + CH55_2682 [dppA] (relation type not given).
alpha,alpha-Trehalose/Maltose is linked to CH55_129 [malK] group (malK, CH55_129 [malK], CH55_3682 [malK], CH55_774 [malK]) (relation type not given).
Cellobiose is linked to CH55_2053 [msmX]/CH55_2203 [msmX] (relation type not given).
alpha-1,5-L-Arabinobiose/alpha-1,5-L-Arabinotriose/alpha-1,5-L-Arabinotetraose is linked to CH55_2053 [msmX]/CH55_2203 [msmX] (relation type not given).
Chitobiose is linked to CH55_2053 [msmX]/CH55_2203 [msmX] (relation type not given).
Phospholipid is linked to the complex of CH55_2487 [mlaF] + CH55_2486 [mlaE] + CH55_2484 [mlaC] + mlaD + CH55_2483 [mlaB] (relation type not given).
Vitamin B12 is linked to the complex of CH55_499 [btuD] + CH55_501 [btuC] + CH55_1965 [btuF] (relation type not given).
Coelichelin/Fe-enterobactin is linked to the complex of CH55_2112 [fepB]/CH55_1002 [fagD] + CH55_1003 [fepD] + CH55_1005 [fepC] + CH55_1004 [fepG] (relation type not given).
Fe(III)hydroxamate is linked to the complex of CH55_1971 [fhuD] + fhuB + fhuC (relation type not given).
D-Glucose/D-Mannose is linked to CH55_2053 [msmX]/CH55_2203 [msmX] (relation type not given).
Zinc cation is linked to the complex of CH55_676 [znuC] + CH55_677 [znuB] + CH55_675 [znuA] (relation type not given).
Fe2+/Manganese is linked to the complex of CH55_515 [sitB] + CH55_517 [sitD] + CH55_516 [sitC] + CH55_514 [sitA] (relation type not given).
L-Arabinose is linked to the complex of CH55_346 [araG] + CH55_347 [araH] + CH55_345 [araF] (relation type not given).
Methyl beta-D-galactoside is linked to the complex of CH55_1029 [mglA] + CH55_1028 [mglC] + mglB (relation type not given).
D-Xylose is linked to the complex of ccmA + CH55_2714 [xylH] + xylF (relation type not given).
AI-2/D-Ribose/D-Xylose is linked to the complex of CH55_110 [rbsA]/CH55_2644 [rbsA]/CH55_3583 [rbsA] + CH55_111 [rbsC]/CH55_2643 [rbsC]/CH55_3584 [rbsC] + CH55_109 [rbsB]/CH55_2642 [rbsB]/CH55_3582 [rbsB] (relation type not given).
D-Galactofuranose is linked to the complex of ytfQ + ccmA + CH55_3106 [ytfT]/CH55_3108 [ytfT] (relation type not given).
Erythritol is linked to the complex of ccmA + CH55_1895 [eryF] + CH55_1898 [eryG] (relation type not given).
Xylitol is linked to the complex of CH55_3681 [xltA] + CH55_3680 [xltB] + CH55_3679 [xltC] (relation type not given).
AI-2 is linked to the complex of ccmA + CH55_2399 [lsrD] + CH55_2398 [lsrC] + lsrB (relation type not given).
sn-Glycerol 3-phosphate is linked to the complex of ugpC + CH55_3222 [ugpE] + CH55_3221 [ugpA] + CH55_3220 [ugpB] (relation type not given).
myo-Inositol is linked to the complex of CH55_1595 [iatA] + CH55_1594 [iatP] + CH55_1596 [ibpA] (relation type not given).

[Genes]
CH55_4054: sulfate ABC transporter, sulfate-binding family protein [K02048]
CH55_3040: sulfate ABC transporter, sulfate-binding family protein [K23163]
cysT (CH55_4055): sulfate ABC transporter, permease protein CysT [K02046]
cysW (CH55_4056): sulfate ABC transporter, permease protein CysW [K02047]
cysA (CH55_4057): sulfate ABC transporter, ATP-binding family protein [K02045; EC 7.3.2.3]
tauA (CH55_2922): taurine ABC transporter, periplasmic binding protein [K15551]
CH55_2924: binding--dependent transport system inner membrane component family protein [K15552]
CH55_2923: ABC transporter family protein [K10831; EC 7.6.2.7]
CH55_2577: putative aliphatic sulfonates-binding protein [K15553]
CH55_2575: binding--dependent transport system inner membrane component family protein [K15554]
CH55_2574: ABC transporter family protein [K15555; EC 7.6.2.14]
CH55_3041: bacterial extracellular solute-binding family protein [K02020]
modA (CH55_3905): molybdate ABC transporter, periplasmic molybdate-binding protein [K02020]
modB (CH55_3906): molybdate ABC transporter, permease protein [K02018]
modC (CH55_3907): molybdate ABC transporter, ATP-binding protein [K02017; EC 7.3.2.5]
CH55_3902: ABC transporter family protein [K05776]
CH55_4018: bacterial extracellular solute-binding family protein [K02012]
yfuA (CH55_4121): yfuA [K02012]
CH55_4019: binding--dependent transport system inner membrane component family protein [K02011]
CH55_4119: binding--dependent transport system inner membrane component family protein [K02011]
CH55_4020: ABC transporter family protein [K02010; EC 7.2.2.7]
CH55_4118: ABC transporter family protein [K02010; EC 7.2.2.7]
thiB (CH55_2265): thiamin/thiamine pyrophosphate ABC transporter, thiamin/thiamine pyrophospate-binding protein [K02064]
thiP (CH55_2264): thiamine/thiamine pyrophosphate ABC transporter, permease protein [K02063]
thiQ (CH55_2263): thiamine ABC transporter, ATP-binding protein [K02062; EC 7.6.2.15]
potF (CH55_1215): putrescine-binding periplasmic protein [K11073]
CH55_1212: binding--dependent transport system inner membrane component family protein [K11074]
potH (CH55_1213): putrescine transport system permease protein PotH [K11075]
CH55_1214: polyamine ABC transporter, ATP-binding family protein [K11076; EC 7.6.2.16]
CH55_1524: substrate binding domain of ABC-type glycine betaine transport system family protein [K02002]
CH55_1523: binding--dependent transport system inner membrane component family protein [K02001]
proV (CH55_1522): glycine betaine/L-proline transport ATP binding subunit [K02000; EC 7.6.2.9]
CH55_1352: substrate binding domain of ABC-type glycine betaine transport system family protein [K05845]
CH55_1353: substrate binding domain of ABC-type glycine betaine transport system family protein [K05845]
CH55_1349: binding--dependent transport system inner membrane component family protein [K05846]
CH55_1351: binding--dependent transport system inner membrane component family protein [K05846]
CH55_1350: ABC transporter family protein [K05847; EC 7.6.2.9]
malE (CH55_2846): maltose-binding periplasmic protein [K10108]
CH55_2845: binding--dependent transport system inner membrane component family protein [K10109]
CH55_2844: binding--dependent transport system inner membrane component family protein [K10110]
CH55_129: ABC transporter family protein [K10111; EC 7.5.2.-]
malK (CH55_2848): maltose/maltodextrin import ATP-binding protein MalK [K10111; EC 7.5.2.-]
CH55_3682: ABC transporter family protein [K10111; EC 7.5.2.-]
CH55_774: ABC transporter family protein [K10111; EC 7.5.2.-]
CH55_2053: ABC transporter family protein [K10112; EC 7.5.2.-]
CH55_2203: ABC transporter family protein [K10112; EC 7.5.2.-]
CH55_3683: bacterial extracellular solute-binding family protein [K15770]
CH55_3684: binding--dependent transport system inner membrane component family protein [K15771]
CH55_3685: binding--dependent transport system inner membrane component family protein [K15772]
CH55_529: bacterial extracellular solute-binding family protein [K10192]
CH55_526: binding--dependent transport system inner membrane component family protein [K10193]
CH55_527: binding--dependent transport system inner membrane component family protein [K10194]
CH55_528: ABC transporter family protein [K10195]
CH55_2484: putative phospholipid-binding protein mlaC [K07323]
mlaD (CH55_2485): outer membrane lipid asymmetry maintenance protein MlaD [K02067]
CH55_2486: putative phospholipid ABC transporter permease protein mlaE [K02066]
CH55_2483: STAS domain protein [K07122]
CH55_2487: ABC transporter family protein [K02065]
CH55_109: periplasmic binding domain protein [K10439]
CH55_2642: periplasmic binding domain protein [K10439]
CH55_3582: periplasmic binding domain protein [K10439]
CH55_111: branched-chain amino acid transport system / permease component family protein [K10440]
CH55_2643: branched-chain amino acid transport system / permease component family protein [K10440]
CH55_3584: branched-chain amino acid transport system / permease component family protein [K10440]
CH55_110: ABC transporter family protein [K10441; EC 7.5.2.7]
CH55_2644: ABC transporter family protein [K10441; EC 7.5.2.7]
CH55_3583: ABC transporter family protein [K10441; EC 7.5.2.7]
CH55_2819: rbsD / FucU transport family protein [K06726; EC 5.4.99.62]
CH55_345: periplasmic binding domain protein [K10537]
CH55_347: branched-chain amino acid transport system / permease component family protein [K10538]
CH55_346: ABC transporter family protein [K10539; EC 7.5.2.12]
ytfQ (CH55_3104): ABC transporter periplasmic-binding protein ytfQ [K23508]
CH55_3106: branched-chain amino acid transport system / permease component family protein [K23509]
CH55_3108: branched-chain amino acid transport system / permease component family protein [K23509]
ccmA (CH55_3105): heme ABC exporter, ATP-binding protein CcmA [K10820; EC 7.5.2.9]
mglB (CH55_1030): D-galactose-binding periplasmic protein [K10540]
CH55_1028: branched-chain amino acid transport system / permease component family protein [K10541]
CH55_1029: ABC transporter family protein [K10542; EC 7.5.2.11]
xylF (CH55_2716): D-xylose ABC transporter, D-xylose-binding protein [K10543]
CH55_2714: branched-chain amino acid transport system / permease component family protein [K10544]
ccmA (CH55_2715): heme ABC exporter, ATP-binding protein CcmA [K10545; EC 7.5.2.10]
CH55_1898: periplasmic binding domain protein [K17202]
CH55_1895: branched-chain amino acid transport system / permease component family protein [K17203]
ccmA (CH55_1896): heme ABC exporter, ATP-binding protein CcmA [K17204]
CH55_3679: periplasmic binding domain protein [K17205]
CH55_3680: branched-chain amino acid transport system / permease component family protein [K17206]
CH55_3681: ABC transporter family protein [K17207]
CH55_1596: periplasmic binding domain protein [K17208]
CH55_1594: branched-chain amino acid transport system / permease component family protein [K17209]
CH55_1595: ABC transporter family protein [K17210]
CH55_3220: bacterial extracellular solute-binding family protein [K05813]
CH55_3221: binding--dependent transport system inner membrane component family protein [K05814]
CH55_3222: binding--dependent transport system inner membrane component family protein [K05815]
ugpC (CH55_3223): sn-glycerol-3-phosphate import ATP-binding protein UgpC [K05816; EC 7.6.2.10]
pstS (CH55_1778): phosphate ABC transporter, phosphate-binding protein PstS [K02040]
pstS (CH55_2799): phosphate ABC transporter, phosphate-binding protein PstS [K02040]
pstC (CH55_2798): phosphate ABC transporter, permease protein PstC [K02037]
CH55_3984: putative membrane protein [K02037]
pstA (CH55_2797): phosphate ABC transporter, permease protein PstA [K02038]
pstA (CH55_3986): phosphate ABC transporter, permease protein PstA [K02038]
pstB (CH55_2796): phosphate ABC transporter, ATP-binding protein [K02036; EC 7.3.2.1]
pstB (CH55_3987): phosphate ABC transporter, ATP-binding protein [K02036; EC 7.3.2.1]
phnD (CH55_1365): phosphonate ABC transporter, periplasmic phosphonate binding protein [K02044]
phnE (CH55_1362): phosphonate ABC transporter, permease protein PhnE [K02042]
phnE (CH55_1364): phosphonate ABC transporter, permease protein PhnE [K02042]
phnC (CH55_1366): phosphonate ABC transporter, ATP-binding protein [K02041; EC 7.3.2.2]
hisM (CH55_35): histidine transport system permease protein hisM [K10015]
CH55_34: amino ABC transporter, permease, 3-TM region, His/Glu/Gln/Arg/opine family domain protein [K10016]
CH55_36: ABC transporter family protein [K10017; EC 7.4.2.1]
hisJ (CH55_33): histidine-binding periplasmic protein [K10014]
CH55_98: bacterial extracellular solute-binding s, 3 family protein [K10036]
CH55_97: amino ABC transporter, permease, 3-TM region, His/Glu/Gln/Arg/opine family domain protein [K10037]
CH55_96: ABC transporter family protein [K10038; EC 7.4.2.1]
artJ (CH55_1209): ABC transporter arginine-binding protein 1 [K09996]
CH55_1197: lysine-arginine-ornithine-binding periplasmic family protein [K09997]
CH55_1199: amino ABC transporter, permease, 3-TM region, His/Glu/Gln/Arg/opine family domain protein [K09998]
CH55_1198: amino ABC transporter, permease, 3-TM region, His/Glu/Gln/Arg/opine family domain protein [K09999]
artP (CH55_1196): arginine transport ATP-binding protein ArtP [K10000; EC 7.4.2.1]
CH55_1560: bacterial extracellular solute-binding s, 3 family protein [K10001]
CH55_1562: amino ABC transporter, permease, 3-TM region, His/Glu/Gln/Arg/opine family domain protein [K10002]
CH55_1561: amino ABC transporter, permease, 3-TM region, His/Glu/Gln/Arg/opine family domain protein [K10003]
CH55_1563: ABC transporter family protein [K10004; EC 7.4.2.1]
CH55_829: bacterial extracellular solute-binding s, 3 family protein [K02424]
yecS (CH55_828): inner membrane amino-acid ABC transporter permease protein yecS [K10009]
CH55_827: ABC transporter family protein [K10010; EC 7.4.2.1]
CH55_3207: receptor ligand binding region family protein [K01999]
livH (CH55_3208): high-affinity branched-chain amino acid transport system permease protein livH [K01997]
CH55_3209: branched-chain amino acid transport system / permease component family protein [K01998]
CH55_3210: ABC transporter family protein [K01995]
livF (CH55_3211): high-affinity branched-chain amino acid transport ATP-binding protein LivF [K01996]
CH55_1229: NLPA lipofamily protein [K02073]
metQ (CH55_3822): D-methionine-binding lipoprotein metQ [K02073]
CH55_1227: binding--dependent transport system inner membrane component family protein [K02072]
metI (CH55_3823): D-methionine transport system permease protein metI [K02072]
CH55_1228: ABC transporter family protein [K02071]
metN (CH55_3824): D-methionine ABC transporter, ATP-binding protein [K02071]
CH55_1360: periplasmic binding domain protein [K11959]
urtB (CH55_1359): urea ABC transporter, permease protein UrtB [K11960]
urtC (CH55_1358): urea ABC transporter, permease protein UrtC [K11961, K11962]
urtE (CH55_1357): urea ABC transporter, ATP-binding protein UrtE [K11963]
CH55_3915: ABC transporter family protein [K11963]
oppA3 (CH55_273): periplasmic oligopeptide-binding protein [K15580]
mppA (CH55_416): periplasmic murein peptide-binding protein [K15580]
oppB (CH55_274): oligopeptide transport system permease protein oppB [K15581]
oppC (CH55_275): oligopeptide transport system permease protein oppC [K15582]
CH55_276: hypothetical protein [K15583]
CH55_277: hypothetical protein [K10823]
CH55_2682: bacterial extracellular solute-binding s, 5 Middle family protein [K12368]
CH55_2681: binding--dependent transport system inner membrane component family protein [K12369]
CH55_2680: binding--dependent transport system inner membrane component family protein [K12370]
CH55_2679: hypothetical protein [K12371]
CH55_2678: hypothetical protein [K12372]
CH55_431: bacterial extracellular solute-binding s, 5 Middle family protein [K19226]
sapB (CH55_432): peptide transport system permease protein sapB [K19227]
sapC (CH55_433): peptide transport system permease protein sapC [K19228]
CH55_434: hypothetical protein [K19229]
sapF (CH55_435): peptide transport system ATP-binding protein SapF [K19230]
CH55_1273: bacterial extracellular solute-binding s, 5 Middle family protein [K13893]
yejB (CH55_1274): inner membrane ABC transporter permease protein yejB [K13894]
yejE (CH55_1275): inner membrane ABC transporter permease protein yejE [K13895]
nikE (CH55_1276): nickel import ATP-binding protein NikE [K13896]
CH55_2112: periplasmic binding family protein [K23185]
CH55_1002: periplasmic binding family protein [K25286]
CH55_1003: fecCD transport family protein [K23186]
CH55_1004: fecCD transport family protein [K23187]
CH55_1005: ABC transporter family protein [K23188; EC 7.2.2.17, 7.2.2.-]
CH55_1971: periplasmic binding family protein [K23227]
fhuB (CH55_1970): iron(3+)-hydroxamate import system permease protein fhuB [K23228]
fhuC (CH55_1972): iron(3+)-hydroxamate import ATP-binding protein FhuC [K10829; EC 7.2.2.16]
CH55_1965: periplasmic binding family protein [K06858]
CH55_501: fecCD transport family protein [K06073]
CH55_499: ABC transporter family protein [K06074; EC 7.6.2.8]
CH55_675: periplasmic solute binding family protein [K09815]
CH55_677: ABC 3 transport family protein [K09816]
CH55_676: ABC transporter family protein [K09817; EC 7.2.2.20]
CH55_514: periplasmic solute binding family protein [K11604]
CH55_516: ABC 3 transport family protein [K11605]
CH55_517: ABC 3 transport family protein [K11606]
CH55_515: ABC transporter family protein [K11607]
lsrB (CH55_2401): autoinducer 2-binding protein lsrB [K10555]
CH55_2398: branched-chain amino acid transport system / permease component family protein [K10556]
CH55_2399: branched-chain amino acid transport system / permease component family protein [K10557]
ccmA (CH55_2397): heme ABC exporter, ATP-binding protein CcmA [K10558]
lolC (CH55_201): lipo-releasing system transmembrane protein lolC [K09808]
lolE (CH55_203): liporeleasing system, transmembrane protein LolE [K09808]
lolD (CH55_202): liporeleasing system, ATP-binding protein [K09810; EC 7.6.2.-]
ccmD (CH55_4165): heme exporter protein CcmD [K02196]
ccmC (CH55_4164): heme exporter CcmC family protein [K02195]
ccmB (CH55_4163): heme exporter protein CcmB [K02194]
ccmA (CH55_4162): heme ABC exporter, ATP-binding protein CcmA [K02193; EC 7.6.2.5]
lptF (CH55_2022): LPS export ABC transporter permease LptF [K07091]
lptG (CH55_2021): LPS export ABC transporter permease LptG [K11720]
lptB (CH55_2493): LPS export ABC transporter ATP-binding protein [K06861; EC 7.5.2.5]
ftsX (CH55_3203): putative protein insertion permease FtsX [K09811]
ftsE (CH55_3202): cell division ATP-binding protein FtsE [K09812]
CH55_3526: ABC transporter family protein [K14698; EC 7.-.-.-]
CH55_3527: ABC transporter family protein [K14699; EC 7.-.-.-]
msbA (CH55_1146): lipid A export permease/ATP-binding protein MsbA [K11085; EC 7.5.2.6]
CH55_1723: ABC transporter family protein [K18889]
mdlB (CH55_1722): multidrug resistance-like ATP-binding protein MdlB [K18890]
CH55_3055: ABC transporter family protein [K13409]
CH55_1588: ABC transporter family protein [K24821]
CH55_3085: type I secretion system ATPase family protein [K12536]
cydC (CH55_1175): thiol reductant ABC exporter, CydC subunit [K16012]
cydD (CH55_1174): thiol reductant ABC exporter, CydD subunit [K16013]
CH55_1183: ABC transporter family protein [K05685; EC 7.6.2.-]
CH55_4069: ABC transporter family protein [K05685; EC 7.6.2.-]

[Compounds on the reference map, across all species]
Orthophosphate; L-Glutamate; D-Glucose; Heme; Manganese; Glycine; Zinc cation; L-Alanine; L-Lysine; L-Aspartate; Glutathione; Sulfate; L-Arginine; L-Glutamine; L-Serine; Copper; L-Ornithine; L-Phenylalanine; Urea; Nitrite; Sucrose; sn-Glycerol 3-phosphate; D-Fructose; Oligopeptide; Dipeptide; Choline; Glycerol; Biotin; D-Ribose; L-Leucine; Putrescine; L-Histidine; myo-Inositol; N-Acetyl-D-glucosamine; L-Proline; L-Amino acid; D-Mannose; Cobalt ion; D-Xylose; L-Valine; Cellobiose; L-Threonine; Maltose; Adenosine; Lactose; Nitrate; Taurine; Riboflavin; L-Arabinose; HCO3-; Nickel; Inosine; Uridine; Spermidine; Thiosulfate; Deoxyguanosine; D-Galacturonate; Lipopolysaccharide; Thiamine; Xylitol; Guanosine; Mannitol; L-Isoleucine; 5-Aminolevulinate; Pectate; Cytidine; Carnitine; L-Cystine; Raffinose; Erythritol; Deoxyuridine; Deoxyadenosine; Betaine; D-Sorbitol; D-Methionine; Phospholipid; Deoxycytidine; Choline sulfate; Cyclomaltodextrin; alpha,alpha-Trehalose; Orthophosphoric monoester; Hydroxyproline; Inositol 1-phosphate; 4-Trimethylammoniobutanoate; 4-Amino-5-hydroxymethyl-2-methylpyrimidine; Sodium cation; Cyanate; D-Allose; Phthalate; Xylobiose; Bacitracin; Chitobiose; Nopaline; D-Rhamnose; Xanthosine; Lipoprotein; Maltotriose; Maltodextrin; Oleandomycin; Isomaltotriose; Digalacturonate; 2-Aminoethylphosphonate; Galactose oligosaccharide; Methyl beta-D-galactoside; (E)-4-(Trimethylammonio)but-2-enoate; Octopine; Ciprofloxacin; Melibiose; Deoxyinosine; Vitamin B12; Fe(III)hydroxamate; Fe(III)dicitrate; Fe-enterobactin; Molybdate; Norfloxacin; Capsular polysaccharide; Lipo-oligosaccharide; Teichoic acid; Hemine; Sparfloxacin; Moxifloxacin; Polymyxin B; Colistin sulfate; Fe2+; Fe3+; Alkanesulfonate; Coelichelin; AI-2; Mannopine; Nickel(2+); N-Formyl-4-amino-5-aminomethyl-2-methylpyrimidine; alpha-1,5-L-Arabinobiose; alpha-1,5-L-Arabinotriose; alpha-1,5-L-Arabinotetraose; Aldotetraouronic acid; Tungstate; D-Galactofuranose; S-Methyl-L-cysteine; Maltotetraose
